Pathway: Biosynthesis of cofactors - Dehalobacter sp. CF
KEGG pathway dec01240
Organism: Dehalobacter sp. CF (Prokaryotes > Bacteria > Clostridia > Dehalobacter)
Derived from the reference map by orthology, which does not show that the pathway is active here.
Class: Pathway map

## Cobalamin biosynthesis, cobyrinate a,c-diamide => cobalamin (module M00122, complete in this genome)
1) Cob(II)yrinate a,c diamide => Adenosyl cobyrinate a,c diamide. 2 ATP + 2 Cob(II)yrinate a,c diamide + [Reduced NADPH---hemoprotein reductase] <=> 2 Triphosphate + 2 Adenosyl cobyrinate a,c diamide + [Oxidized NADPH---hemoprotein reductase] (R12184, EC 2.5.1.17). Catalysed by cob(I)alamin adenosyltransferase: DCF50_p799.
2) Adenosyl cobyrinate a,c diamide => Adenosyl cobyrinate hexaamide. Adenosyl cobyrinate a,c diamide + 4 L-Glutamine + 4 ATP + 4 H2O <=> Adenosyl cobyrinate hexaamide + 4 L-Glutamate + 4 Orthophosphate + 4 ADP (R05225, EC 6.3.5.10). Catalysed by adenosylcobyric acid synthase: cobQ (DCF50_p800).
3) Adenosyl cobyrinate hexaamide => Adenosyl cobinamide. ATP + Adenosyl cobyrinate hexaamide + (R)-1-Aminopropan-2-ol <=> ADP + Orthophosphate + Adenosyl cobinamide (R07302, EC 6.3.1.10). Catalysed by adenosylcobinamide-phosphate synthase: DCF50_p803.
4) Adenosyl cobinamide => Adenosyl cobinamide phosphate. Adenosyl cobinamide + ATP <=> Adenosyl cobinamide phosphate + ADP (R05221, EC 2.7.1.156). Catalysed by adenosylcobinamide kinase / adenosylcobinamide-phosphate guanylyltransferase: DCF50_p807. Alternatively: Adenosyl cobinamide + GTP <=> Adenosyl cobinamide phosphate + GDP (R06558, EC 2.7.1.156). Catalysed by adenosylcobinamide kinase / adenosylcobinamide-phosphate guanylyltransferase: DCF50_p807.
  Alternative to steps 3-4: Adenosyl cobyrinate hexaamide => Adenosyl cobinamide phosphate. Adenosyl cobyrinate hexaamide + D-1-Aminopropan-2-ol O-phosphate + ATP <=> Adenosyl cobinamide phosphate + ADP + Orthophosphate (R06529, EC 6.3.1.10). Catalysed by adenosylcobinamide-phosphate synthase: DCF50_p803.
5) Adenosyl cobinamide phosphate => Adenosine-GDP-cobinamide. Adenosyl cobinamide phosphate + GTP <=> Adenosine-GDP-cobinamide + Diphosphate (R05222, EC 2.7.7.62). Catalysed by adenosylcobinamide kinase / adenosylcobinamide-phosphate guanylyltransferase: DCF50_p807.
6) New starting compound: Dimethylbenzimidazole => N1-(5-Phospho-alpha-D-ribosyl)-5,6-dimethylbenzimidazole. Nicotinate D-ribonucleotide + Dimethylbenzimidazole <=> Nicotinate + N1-(5-Phospho-alpha-D-ribosyl)-5,6-dimethylbenzimidazole + H+ (R04148, EC 2.4.2.21). Catalysed by nicotinate-nucleotide--dimethylbenzimidazole phosphoribosyltransferase: DCF50_p694.
7) N1-(5-Phospho-alpha-D-ribosyl)-5,6-dimethylbenzimidazole => alpha-Ribazole. N1-(5-Phospho-alpha-D-ribosyl)-5,6-dimethylbenzimidazole + H2O <=> alpha-Ribazole + Orthophosphate (R04594, EC 3.1.3.73). Catalysed by alpha-ribazole phosphatase: cobC (DCF50_p804).
8) Adenosine-GDP-cobinamide + alpha-Ribazole => Cobamide coenzyme. Cobamide coenzyme + GMP <=> Adenosine-GDP-cobinamide + alpha-Ribazole (R05223, EC 2.7.8.26). Catalysed by adenosylcobinamide-GDP ribazoletransferase: cobS (DCF50_p806).

## Menaquinone biosynthesis, chorismate (+ polyprenyl-PP) => menaquinol (module M00116, complete in this genome)
1) Chorismate <=> Isochorismate (R01717, EC 5.4.4.2). Catalysed by menaquinone-specific isochorismate synthase: DCF50_p1094.
2) Isochorismate => 2-Succinyl-5-enolpyruvyl-6-hydroxy-3-cyclohexene-1-carboxylate. Isochorismate + 2-Oxoglutarate <=> 2-Succinyl-5-enolpyruvyl-6-hydroxy-3-cyclohexene-1-carboxylate + CO2 (R08165, EC 2.2.1.9). Catalysed by 2-succinyl-5-enolpyruvyl-6-hydroxy-3-cyclohexene-1-carboxylate synthase: DCF50_p1093.
3) 2-Succinyl-5-enolpyruvyl-6-hydroxy-3-cyclohexene-1-carboxylate => (1R,6R)-6-Hydroxy-2-succinylcyclohexa-2,4-diene-1-carboxylate. 2-Succinyl-5-enolpyruvyl-6-hydroxy-3-cyclohexene-1-carboxylate <=> (1R,6R)-6-Hydroxy-2-succinylcyclohexa-2,4-diene-1-carboxylate + Pyruvate (R08166, EC 4.2.99.20). Catalysed by 2-succinyl-6-hydroxy-2,4-cyclohexadiene-1-carboxylate synthase: DCF50_p1092.
4) (1R,6R)-6-Hydroxy-2-succinylcyclohexa-2,4-diene-1-carboxylate => 2-Succinylbenzoate. 2-Succinylbenzoate + H2O <=> (1R,6R)-6-Hydroxy-2-succinylcyclohexa-2,4-diene-1-carboxylate (R04031, EC 4.2.1.113). Catalysed by o-succinylbenzoate synthase: DCF50_p1089.
5) 2-Succinylbenzoate => 2-Succinylbenzoyl-CoA. ATP + 2-Succinylbenzoate + CoA <=> AMP + Diphosphate + 2-Succinylbenzoyl-CoA (R04030, EC 6.2.1.26). Catalysed by o-succinylbenzoate---CoA ligase: DCF50_p1090.
6) 2-Succinylbenzoyl-CoA => 1,4-Dihydroxy-2-naphthoyl-CoA. 2-Succinylbenzoyl-CoA <=> 1,4-Dihydroxy-2-naphthoyl-CoA + H2O (R07263, EC 4.1.3.36). Catalysed by naphthoate synthase: DCF50_p1091.
7) 1,4-Dihydroxy-2-naphthoyl-CoA => 1,4-Dihydroxy-2-naphthoate. 1,4-Dihydroxy-2-naphthoyl-CoA + H2O <=> 1,4-Dihydroxy-2-naphthoate + CoA (R07262, EC 3.1.2.28). Catalysed by 1,4-dihydroxy-2-naphthoyl-CoA hydrolase: DCF50_p1088.
8) 1,4-Dihydroxy-2-naphthoate + all-trans-Polyprenyl diphosphate => Demethylmenaquinol. all-trans-Polyprenyl diphosphate + 1,4-Dihydroxy-2-naphthoate <=> Demethylmenaquinol + Diphosphate + CO2 (R10757, EC 2.5.1.74). Catalysed by 1,4-dihydroxy-2-naphthoate polyprenyltransferase: DCF50_p2922.
9) Demethylmenaquinol => Menaquinol. Demethylmenaquinol + S-Adenosyl-L-methionine <=> Menaquinol + S-Adenosyl-L-homocysteine (R09736, EC 2.1.1.163). Catalysed by demethylmenaquinone methyltransferase / 2-methoxy-6-polyprenyl-1,4-benzoquinol methylase: ubiE (DCF50_p415).

## Pyrimidine ribonucleotide biosynthesis, UMP => UDP/UTP,CDP/CTP (module M00052, complete in this genome)
1) UMP <=> UDP. ATP + UMP <=> ADP + UDP (R00158, EC 2.7.4.22). Catalysed by uridylate kinase: DCF50_p2099.
2) UDP <=> UTP. ATP + UDP <=> ADP + UTP (R00156, EC 2.7.4.6). Catalysed by nucleoside-diphosphate kinase: DCF50_p340.
3) UTP => CTP. ATP + UTP + Ammonia <=> ADP + Orthophosphate + CTP (R00571, EC 6.3.4.2). Catalysed by CTP synthase: DCF50_p2905. Alternatively: ATP + UTP + L-Glutamine + H2O <=> ADP + Orthophosphate + CTP + L-Glutamate (R00573, EC 6.3.4.2). Catalysed by CTP synthase: DCF50_p2905.
4) CTP <=> CDP. ATP + CDP <=> ADP + CTP (R00570, EC 2.7.4.6). Catalysed by nucleoside-diphosphate kinase: DCF50_p340.

## NAD biosynthesis, aspartate => quinolinate => NAD (module M00115, complete in this genome)
1) L-Aspartate => Iminoaspartate. L-Aspartate + Oxygen <=> Iminoaspartate + Hydrogen peroxide (R00481, EC 1.4.3.16). Catalysed by L-aspartate oxidase: DCF50_p350.
2) Iminoaspartate => Quinolinate. Quinolinate + 2 H2O + Orthophosphate <=> Iminoaspartate + Glycerone phosphate (R04292, EC 2.5.1.72). Catalysed by quinolinate synthase: DCF50_p349.
3) Quinolinate => Nicotinate D-ribonucleotide. Nicotinate D-ribonucleotide + Diphosphate + CO2 <=> Quinolinate + 5-Phospho-alpha-D-ribose 1-diphosphate (R03348, EC 2.4.2.19). Catalysed by nicotinate-nucleotide pyrophosphorylase (carboxylating): DCF50_p351.
4) Nicotinate D-ribonucleotide => Deamino-NAD+. ATP + Nicotinate D-ribonucleotide <=> Diphosphate + Deamino-NAD+ (R03005, EC 2.7.7.18). Catalysed by nicotinate-nucleotide adenylyltransferase: DCF50_p2595.
5) Deamino-NAD+ => NAD+. ATP + Deamino-NAD+ + Ammonia <=> AMP + Diphosphate + NAD+ (R00189, EC 6.3.1.5). Catalysed by NAD+ synthase: DCF50_p1840.

## Coenzyme A biosynthesis, pantothenate => CoA (module M00120, complete in this genome)
1) Pantothenate => D-4'-Phosphopantothenate. ATP + Pantothenate <=> ADP + D-4'-Phosphopantothenate (R03018, EC 2.7.1.33). Catalysed by type III pantothenate kinase: DCF50_p352.
2) D-4'-Phosphopantothenate => (R)-4'-Phosphopantothenoyl-L-cysteine. CTP + D-4'-Phosphopantothenate + L-Cysteine <=> CMP + Diphosphate + (R)-4'-Phosphopantothenoyl-L-cysteine (R04231, EC 6.3.2.5). Catalysed by phosphopantothenoylcysteine decarboxylase / phosphopantothenate---cysteine ligase: DCF50_p1448.
3) (R)-4'-Phosphopantothenoyl-L-cysteine => Pantetheine 4'-phosphate. (R)-4'-Phosphopantothenoyl-L-cysteine <=> Pantetheine 4'-phosphate + CO2 (R03269, EC 4.1.1.36). Catalysed by phosphopantothenoylcysteine decarboxylase / phosphopantothenate---cysteine ligase: DCF50_p1448.
4) Pantetheine 4'-phosphate => Dephospho-CoA. ATP + Pantetheine 4'-phosphate <=> Diphosphate + Dephospho-CoA (R03035, EC 2.7.7.3). Catalysed by pantetheine-phosphate adenylyltransferase: DCF50_p987.
5) Dephospho-CoA => CoA. ATP + Dephospho-CoA <=> ADP + CoA (R00130, EC 2.7.1.24). Catalysed by dephospho-CoA kinase: DCF50_p970.

## Adenine ribonucleotide biosynthesis, IMP => ADP,ATP (module M00049, complete in this genome)
1) IMP => N6-(1,2-Dicarboxyethyl)-AMP. GTP + IMP + L-Aspartate <=> GDP + Orthophosphate + N6-(1,2-Dicarboxyethyl)-AMP (R01135, EC 6.3.4.4). Catalysed by adenylosuccinate synthase: DCF50_p2959.
2) N6-(1,2-Dicarboxyethyl)-AMP => AMP. N6-(1,2-Dicarboxyethyl)-AMP <=> Fumarate + AMP (R01083, EC 4.3.2.2). Catalysed by adenylosuccinate lyase: DCF50_p2200.
3) AMP => ADP. ATP + AMP <=> 2 ADP (R00127, EC 2.7.4.3). Catalysed by adenylate kinase: DCF50_p1878.
4) ADP => ATP. ATP + NDP <=> ADP + Nucleoside triphosphate (R00331, EC 2.7.4.6). Catalysed by nucleoside-diphosphate kinase: DCF50_p340.

## C1-unit interconversion, prokaryotes (module M00140, complete in this genome)
1) Tetrahydrofolate => 5,10-Methylenetetrahydrofolate. 5,10-Methylenetetrahydrofolate + Glycine + H2O <=> Tetrahydrofolate + L-Serine (R00945, EC 2.1.2.1). Catalysed by glycine hydroxymethyltransferase: DCF50_p2888.
2) 5,10-Methylenetetrahydrofolate <=> 5,10-Methenyltetrahydrofolate. 5,10-Methylenetetrahydrofolate + NADP+ <=> 5,10-Methenyltetrahydrofolate + NADPH (R01220, EC 1.5.1.5). Catalysed by methylenetetrahydrofolate dehydrogenase (NADP+) / methenyltetrahydrofolate cyclohydrolase: DCF50_p293.
3) 5,10-Methenyltetrahydrofolate <=> 10-Formyltetrahydrofolate. 5,10-Methenyltetrahydrofolate + H2O <=> 10-Formyltetrahydrofolate + H+ (R01655, EC 3.5.4.9). Catalysed by methylenetetrahydrofolate dehydrogenase (NADP+) / methenyltetrahydrofolate cyclohydrolase: DCF50_p293; methenyltetrahydrofolate cyclohydrolase: DCF50_p294.
4) 10-Formyltetrahydrofolate => Tetrahydrofolate. Tetrahydrofolate + Formate + ATP <=> ADP + Orthophosphate + 10-Formyltetrahydrofolate (R00943, EC 6.3.4.3). Catalysed by formate--tetrahydrofolate ligase: DCF50_p295.

## Heme biosynthesis, archaea, siroheme => heme (module M00847, complete in this genome)
1) Siroheme => 12,18-Didecarboxysiroheme. Siroheme <=> 12,18-Didecarboxysiroheme + 2 CO2 (R12000, EC 4.1.1.111). Catalysed by siroheme decarboxylase: DCF50_p1080.
2) 12,18-Didecarboxysiroheme <=> Fe-coproporphyrin III (R12001). Catalysed by Fe-coproporphyrin III synthase: DCF50_p1082.
3) Fe-coproporphyrin III => Heme. Fe-coproporphyrin III + 2 S-Adenosyl-L-methionine <=> Heme + 2 CO2 + 2 5'-Deoxyadenosine + 2 L-Methionine (R12002, EC 1.3.98.6). Catalysed by AdoMet-dependent heme synthase: DCF50_p1081.

## Cobalamin biosynthesis, anaerobic, uroporphyrinogen III => sirohydrochlorin => cobyrinate a,c-diamide (module M00924, partly present)
1) Uroporphyrinogen III => Precorrin 2. 2 S-Adenosyl-L-methionine + Uroporphyrinogen III <=> 2 S-Adenosyl-L-homocysteine + Precorrin 2 (R03194, EC 2.1.1.107). Catalysed by uroporphyrinogen III methyltransferase / synthase: hemD (DCF50_p2935).
2) Precorrin 2 => Sirohydrochlorin. Reaction R03947. No gene is listed for this step.
3) Sirohydrochlorin => Cobalt-sirohydrochlorin. Reaction R05807. No gene is listed for this step.
4) Cobalt-sirohydrochlorin => Cobalt-factor III. Cobalt-sirohydrochlorin + S-Adenosyl-L-methionine <=> Cobalt-factor III + S-Adenosyl-L-homocysteine (R05808, EC 2.1.1.151). Catalysed by precorrin-2/cobalt-factor-2 C20-methyltransferase: cobI (DCF50_p2942).
5) Cobalt-factor III => Cobalt-precorrin 4. S-Adenosyl-L-methionine + Cobalt-factor III + Reduced acceptor <=> S-Adenosyl-L-homocysteine + Cobalt-precorrin 4 + Acceptor (R11580, EC 2.1.1.272). Catalysed by precorrin-3B C17-methyltransferase / cobalt-factor III methyltransferase: cbiH (DCF50_p2938).
6) Cobalt-precorrin 4 => Cobalt-precorrin 5A. Cobalt-precorrin 4 + S-Adenosyl-L-methionine <=> Cobalt-precorrin 5A + S-Adenosyl-L-homocysteine (R05810, EC 2.1.1.271). Catalysed by precorrin-4/cobalt-precorrin-4 C11-methyltransferase: cbiF (DCF50_p2941).
7) Cobalt-precorrin 5A => Cobalt-precorrin 5B. Cobalt-precorrin 5A + H2O <=> Cobalt-precorrin 5B + Acetaldehyde (R07772, EC 3.7.1.12). Catalysed by cobalt-precorrin 5A hydrolase: cbiG (DCF50_p2940).
8) Cobalt-precorrin 5B => Cobalt-precorrin 6. Cobalt-precorrin 5B + S-Adenosyl-L-methionine <=> Cobalt-precorrin 6 + S-Adenosyl-L-homocysteine (R07773, EC 2.1.1.195). Catalysed by cobalt-precorrin-5B (C1)-methyltransferase: DCF50_p1258, cbiD (DCF50_p2943).
9) Cobalt-precorrin 6 => Cobalt-dihydro-precorrin 6. Cobalt-precorrin 6 + NADH + H+ <=> Cobalt-dihydro-precorrin 6 + NAD+ (R05812, EC 1.3.1.106). Catalysed by precorrin-6A/cobalt-precorrin-6A reductase: cbiJ (DCF50_p2937).
10) Cobalt-dihydro-precorrin 6 => Cobalt-precorrin 7. Cobalt-dihydro-precorrin 6 + S-Adenosyl-L-methionine <=> Cobalt-precorrin 7 + S-Adenosyl-L-homocysteine + CO2 (R07774, EC 2.1.1.196). Catalysed by precorrin-6B C5,15-methyltransferase / cobalt-precorrin-6B C5,C15-methyltransferase: cbiT (DCF50_p2931).
11) Cobalt-precorrin 7 => Cobalt-precorrin 8. Cobalt-precorrin 7 + S-Adenosyl-L-methionine <=> Cobalt-precorrin 8 + S-Adenosyl-L-homocysteine (R07775, EC 2.1.1.289). Catalysed by precorrin-6B C5,15-methyltransferase / cobalt-precorrin-6B C5,C15-methyltransferase: cbiT.
12) Cobalt-precorrin 8 <=> Cobyrinate (R05814, EC 5.4.99.60). Catalysed by precorrin-8X/cobalt-precorrin-8 methylmutase: cbiC (DCF50_p2930).
13) Cobyrinate => Cob(II)yrinate a,c diamide. Cobyrinate + 2 L-Glutamine + 2 ATP + 2 H2O <=> Cob(II)yrinate a,c diamide + 2 L-Glutamate + 2 ADP + 2 Orthophosphate (R05815, EC 6.3.5.11). Catalysed by cobyrinic acid a,c-diamide synthase: DCF50_p63, cobB (DCF50_p808).

## Riboflavin biosynthesis, plants and bacteria, GTP => riboflavin/FMN/FAD (module M00125, partly present)
1) GTP => 2,5-Diamino-6-(5-phospho-D-ribosylamino)pyrimidin-4(3H)-one. GTP + 4 H2O <=> Formate + 2,5-Diamino-6-(5-phospho-D-ribosylamino)pyrimidin-4(3H)-one + 2 Orthophosphate (R00425, EC 3.5.4.25). Catalysed by 3,4-dihydroxy 2-butanone 4-phosphate synthase / GTP cyclohydrolase II: DCF50_p614.
2) 2,5-Diamino-6-(5-phospho-D-ribosylamino)pyrimidin-4(3H)-one => 5-Amino-6-(5'-phosphoribosylamino)uracil. 2,5-Diamino-6-(5-phospho-D-ribosylamino)pyrimidin-4(3H)-one + H2O <=> 5-Amino-6-(5'-phosphoribosylamino)uracil + Ammonia (R03459, EC 3.5.4.26). Catalysed by diaminohydroxyphosphoribosylaminopyrimidine deaminase / 5-amino-6-(5-phosphoribosylamino)uracil reductase: DCF50_p616.
3) 5-Amino-6-(5'-phosphoribosylamino)uracil => 5-Amino-6-(5'-phospho-D-ribitylamino)uracil. 5-Amino-6-(5'-phospho-D-ribitylamino)uracil + NADP+ <=> 5-Amino-6-(5'-phosphoribosylamino)uracil + NADPH + H+ (R03458, EC 1.1.1.193). Catalysed by diaminohydroxyphosphoribosylaminopyrimidine deaminase / 5-amino-6-(5-phosphoribosylamino)uracil reductase: DCF50_p616.
4) 5-Amino-6-(5'-phospho-D-ribitylamino)uracil => 5-Amino-6-(1-D-ribitylamino)uracil. Reaction R07280. No gene is listed for this step.
5) New starting compound: D-Ribulose 5-phosphate => L-3,4-Dihydroxybutan-2-one 4-phosphate. D-Ribulose 5-phosphate <=> L-3,4-Dihydroxybutan-2-one 4-phosphate + Formate (R07281, EC 4.1.99.12). Catalysed by 3,4-dihydroxy 2-butanone 4-phosphate synthase / GTP cyclohydrolase II: DCF50_p614.
6) 5-Amino-6-(1-D-ribitylamino)uracil + L-3,4-Dihydroxybutan-2-one 4-phosphate => 6,7-Dimethyl-8-(D-ribityl)lumazine. 5-Amino-6-(1-D-ribitylamino)uracil + L-3,4-Dihydroxybutan-2-one 4-phosphate <=> 6,7-Dimethyl-8-(D-ribityl)lumazine + 2 H2O + Orthophosphate (R04457, EC 2.5.1.78). Catalysed by 6,7-dimethyl-8-ribityllumazine synthase: DCF50_p613.
7) 6,7-Dimethyl-8-(D-ribityl)lumazine => Riboflavin. 2 6,7-Dimethyl-8-(D-ribityl)lumazine <=> Riboflavin + 5-Amino-6-(1-D-ribitylamino)uracil (R00066, EC 2.5.1.9). Catalysed by riboflavin synthase: DCF50_p615.
8) Riboflavin => FMN. ATP + Riboflavin <=> ADP + FMN (R00549, EC 2.7.1.26). Catalysed by riboflavin kinase / FMN adenylyltransferase: DCF50_p2078.
9) FMN => FAD. ATP + FMN <=> Diphosphate + FAD (R00161, EC 2.7.7.2). Catalysed by riboflavin kinase / FMN adenylyltransferase: DCF50_p2078.

## Cobalamin biosynthesis, aerobic, uroporphyrinogen III => precorrin 2 => cobyrinate a,c-diamide (module M00925, partly present)
1) Uroporphyrinogen III => Precorrin 2. Reaction R03194 (hemD), as in step 1 of module M00924.
2) Precorrin 2 => Precorrin 3A. S-Adenosyl-L-methionine + Precorrin 2 <=> S-Adenosyl-L-homocysteine + Precorrin 3A + H+ (R03948, EC 2.1.1.130). Catalysed by precorrin-2/cobalt-factor-2 C20-methyltransferase: cobI.
3) Precorrin 3A => Precorrin 3B. Reaction R05217. No gene is listed for this step.
4) Precorrin 3B => Precorrin 4. S-Adenosyl-L-methionine + Precorrin 3B <=> S-Adenosyl-L-homocysteine + Precorrin 4 (R05180, EC 2.1.1.131). Catalysed by precorrin-3B C17-methyltransferase / cobalt-factor III methyltransferase: cbiH.
5) Precorrin 4 => Precorrin 5. S-Adenosyl-L-methionine + Precorrin 4 <=> S-Adenosyl-L-homocysteine + Precorrin 5 (R05181, EC 2.1.1.133). Catalysed by precorrin-4/cobalt-precorrin-4 C11-methyltransferase: cbiF.
6) Precorrin 5 => Precorrin 6X. Reaction R05219. No gene is listed for this step.
7) Precorrin 6X => Precorrin 6Y. Precorrin 6Y + NADP+ <=> Precorrin 6X + NADPH + H+ (R05150, EC 1.3.1.54). Catalysed by precorrin-6A/cobalt-precorrin-6A reductase: cbiJ.
8) Precorrin 6Y => Precorrin 8X. 2 S-Adenosyl-L-methionine + Precorrin 6Y <=> 2 S-Adenosyl-L-homocysteine + Precorrin 8X + CO2 (R05149, EC 2.1.1.132). Catalysed by precorrin-6B C5,15-methyltransferase / cobalt-precorrin-6B C5,C15-methyltransferase: cbiT.
9) Precorrin 8X <=> Hydrogenobyrinate (R05177, EC 5.4.99.61). Catalysed by precorrin-8X/cobalt-precorrin-8 methylmutase: cbiC.
10) Hydrogenobyrinate => Hydrogenobyrinate a,c diamide. Hydrogenobyrinate + 2 L-Glutamine + 2 ATP + 2 H2O <=> Hydrogenobyrinate a,c diamide + 2 Orthophosphate + 2 L-Glutamate + 2 ADP (R05224, EC 6.3.5.9). Catalysed by cobyrinic acid a,c-diamide synthase: DCF50_p63, cobB.
11) Hydrogenobyrinate a,c diamide => Cob(II)yrinate a,c diamide. Reaction R05227. No gene is listed for this step.

## Siroheme biosynthesis, glutamyl-tRNA => siroheme (module M00846, partly present)
1) L-Glutamyl-tRNA(Glu) => (S)-4-Amino-5-oxopentanoate. L-Glutamyl-tRNA(Glu) + NADPH + H+ <=> (S)-4-Amino-5-oxopentanoate + tRNA(Glu) + NADP+ (R04109, EC 1.2.1.70). Catalysed by glutamyl-tRNA reductase: hemA1 (DCF50_p2939).
2) (S)-4-Amino-5-oxopentanoate => 5-Aminolevulinate. 5-Aminolevulinate <=> (S)-4-Amino-5-oxopentanoate (R02272, EC 5.4.3.8). Catalysed by glutamate-1-semialdehyde 2,1-aminomutase: hemL1 (DCF50_p2933).
3) 5-Aminolevulinate => Porphobilinogen. 2 5-Aminolevulinate <=> Porphobilinogen + 2 H2O (R00036, EC 4.2.1.24). Catalysed by porphobilinogen synthase: hemB (DCF50_p2934).
4) Porphobilinogen => Hydroxymethylbilane. 4 Porphobilinogen + H2O <=> Hydroxymethylbilane + 4 Ammonia (R00084, EC 2.5.1.61). Catalysed by hydroxymethylbilane synthase: hemC (DCF50_p2936).
5) Hydroxymethylbilane => Uroporphyrinogen III. Hydroxymethylbilane <=> Uroporphyrinogen III + H2O (R03165, EC 4.2.1.75). Catalysed by uroporphyrinogen III methyltransferase / synthase: hemD.
6) Uroporphyrinogen III => Precorrin 2. Reaction R03194 (hemD), as in step 1 of module M00924.
7) Precorrin 2 => Sirohydrochlorin. Reaction R03947. No gene is listed for this step.
8) Sirohydrochlorin => Siroheme. Siroheme + 2 H+ <=> Fe2+ + Sirohydrochlorin (R02864, EC 4.99.1.4). Catalysed by sirohydrochlorin ferrochelatase: cbiX (DCF50_p2932).

## Tetrahydrofolate biosynthesis, mediated by ribA and trpF, GTP => THF (module M00840, partly present)
1) GTP => 2,5-Diamino-6-(5-phospho-D-ribosylamino)pyrimidin-4(3H)-one. Reaction R00425 (DCF50_p614), as in step 1 of module M00125.
2) 2,5-Diamino-6-(5-phospho-D-ribosylamino)pyrimidin-4(3H)-one => Dihydroneopterin phosphate. Reaction R11072. No gene is listed for this step.
3) Dihydroneopterin phosphate => 7,8-Dihydroneopterin. Reaction R04621. No gene is listed for this step.
4) 7,8-Dihydroneopterin => 6-(Hydroxymethyl)-7,8-dihydropterin. 7,8-Dihydroneopterin <=> Glycolaldehyde + 6-(Hydroxymethyl)-7,8-dihydropterin (R03504, EC 4.1.2.25). Catalysed by 7,8-dihydroneopterin aldolase/epimerase/oxygenase: DCF50_p344.
5) 6-(Hydroxymethyl)-7,8-dihydropterin => 6-Hydroxymethyl-7,8-dihydropterin diphosphate. ATP + 6-(Hydroxymethyl)-7,8-dihydropterin <=> AMP + 6-Hydroxymethyl-7,8-dihydropterin diphosphate (R03503, EC 2.7.6.3). Catalysed by 2-amino-4-hydroxy-6-hydroxymethyldihydropteridine diphosphokinase: DCF50_p345.
6) From the product of step 4: 6-(Hydroxymethyl)-7,8-dihydropterin => Dihydropteroate. 6-(Hydroxymethyl)-7,8-dihydropterin + 4-Aminobenzoate <=> Dihydropteroate + H2O (R03066, EC 2.5.1.15). Catalysed by dihydropteroate synthase: DCF50_p343.
7) From the product of step 5: 6-Hydroxymethyl-7,8-dihydropterin diphosphate => Dihydropteroate. 6-Hydroxymethyl-7,8-dihydropterin diphosphate + 4-Aminobenzoate <=> Diphosphate + Dihydropteroate (R03067, EC 2.5.1.15). Catalysed by dihydropteroate synthase: DCF50_p343.
8) Dihydropteroate => Dihydrofolate. ATP + Dihydropteroate + L-Glutamate <=> ADP + Orthophosphate + Dihydrofolate (R02237, EC 6.3.2.12, 6.3.2.17). Catalysed by dihydrofolate synthase / folylpolyglutamate synthase: DCF50_p2623.
9) Dihydrofolate <=> Tetrahydrofolate. Tetrahydrofolate + NAD+ <=> Dihydrofolate + NADH + H+ (R00936, EC 1.5.1.3). Catalysed by dihydrofolate reductase: DCF50_p1922. Alternatively: Tetrahydrofolate + NADP+ <=> Dihydrofolate + NADPH + H+ (R00939, EC 1.5.1.3). Catalysed by dihydrofolate reductase: DCF50_p1922.

## De novo pyrimidine biosynthesis, glutamine (+ PRPP) => UMP (module M00051, partly present)
1) L-Glutamine => Carbamoyl phosphate. 2 ATP + L-Glutamine + HCO3- + H2O <=> 2 ADP + Orthophosphate + L-Glutamate + Carbamoyl phosphate (R00575, EC 6.3.5.5). Catalysed by carbamoyl-phosphate synthase large subunit: DCF50_p1463, DCF50_p2324, carB (DCF50_p2346); carbamoyl-phosphate synthase small subunit: DCF50_p1464, carA (DCF50_p2347).
2) Carbamoyl phosphate => N-Carbamoyl-L-aspartate. Carbamoyl phosphate + L-Aspartate <=> Orthophosphate + N-Carbamoyl-L-aspartate (R01397, EC 2.1.3.2). Catalysed by aspartate carbamoyltransferase catalytic subunit: DCF50_p1466.
3) N-Carbamoyl-L-aspartate => (S)-Dihydroorotate. (S)-Dihydroorotate + H2O <=> N-Carbamoyl-L-aspartate (R01993, EC 3.5.2.3). Catalysed by dihydroorotase: DCF50_p1465.
4) (S)-Dihydroorotate => Orotate. (S)-Dihydroorotate + NAD+ <=> Orotate + H+ + NADH (R01869, EC 1.3.1.14). Catalysed by dihydroorotate dehydrogenase electron transfer subunit: DCF50_p1462; dihydroorotate dehydrogenase (NAD+) catalytic subunit: DCF50_p1461.
5) Orotate + 5-Phospho-alpha-D-ribose 1-diphosphate => Orotidine 5'-phosphate. Orotidine 5'-phosphate + Diphosphate <=> Orotate + 5-Phospho-alpha-D-ribose 1-diphosphate (R01870, EC 2.4.2.10). Catalysed by orotate phosphoribosyltransferase: DCF50_p1457.
6) Orotidine 5'-phosphate => UMP. Orotidine 5'-phosphate <=> UMP + CO2 (R00965, EC 4.1.1.23). Catalysed by orotidine-5'-phosphate decarboxylase: DCF50_p1460.

## Pimeloyl-ACP biosynthesis, BioC-BioH pathway, malonyl-ACP => pimeloyl-ACP (module M00572, partly present)
1) Malonyl-[acyl-carrier protein] => Malonyl-[acp] methyl ester. Reaction R09543. No gene is listed for this step.
2) Malonyl-[acp] methyl ester => 3-Ketoglutaryl-[acp] methyl ester. Malonyl-[acp] methyl ester + Malonyl-[acyl-carrier protein] <=> 3-Ketoglutaryl-[acp] methyl ester + CO2 + Acyl-carrier protein (R10115, EC 2.3.1.179). Catalysed by 3-oxoacyl-[acyl-carrier-protein] synthase II: DCF50_p1292, DCF50_p2720.
3) 3-Ketoglutaryl-[acp] methyl ester => 3-Hydroxyglutaryl-[acp] methyl ester. 3-Ketoglutaryl-[acp] methyl ester + NADPH + H+ <=> 3-Hydroxyglutaryl-[acp] methyl ester + NADP+ (R10116, EC 1.1.1.100). Catalysed by 3-oxoacyl-[acyl-carrier protein] reductase: DCF50_p2240, DCF50_p2721.
4) 3-Hydroxyglutaryl-[acp] methyl ester => Enoylglutaryl-[acp] methyl ester. 3-Hydroxyglutaryl-[acp] methyl ester <=> Enoylglutaryl-[acp] methyl ester + H2O (R10117, EC 4.2.1.59). Catalysed by 3-hydroxyacyl-[acyl-carrier-protein] dehydratase: DCF50_p2718.
5) Enoylglutaryl-[acp] methyl ester => Glutaryl-[acp] methyl ester. Reaction R10118. No gene is listed for this step.
6) Glutaryl-[acp] methyl ester => 3-Ketopimeloyl-[acp] methyl ester. Glutaryl-[acp] methyl ester + Malonyl-[acyl-carrier protein] <=> 3-Ketopimeloyl-[acp] methyl ester + CO2 + Acyl-carrier protein (R10119, EC 2.3.1.179). Catalysed by 3-oxoacyl-[acyl-carrier-protein] synthase II: DCF50_p1292, DCF50_p2720.
7) 3-Ketopimeloyl-[acp] methyl ester => 3-Hydroxypimeloyl-[acp] methyl ester. 3-Ketopimeloyl-[acp] methyl ester + NADPH + H+ <=> 3-Hydroxypimeloyl-[acp] methyl ester + NADP+ (R10120, EC 1.1.1.100). Catalysed by 3-oxoacyl-[acyl-carrier protein] reductase: DCF50_p2240, DCF50_p2721.
8) 3-Hydroxypimeloyl-[acp] methyl ester => Enoylpimeloyl-[acp] methyl ester. 3-Hydroxypimeloyl-[acp] methyl ester <=> Enoylpimeloyl-[acp] methyl ester + H2O (R10121, EC 4.2.1.59). Catalysed by 3-hydroxyacyl-[acyl-carrier-protein] dehydratase: DCF50_p2718.
9) Enoylpimeloyl-[acp] methyl ester => Pimeloyl-[acyl-carrier protein] methyl ester. Reaction R10122. No gene is listed for this step.
10) Pimeloyl-[acyl-carrier protein] methyl ester => Pimeloyl-[acyl-carrier protein]. Reaction R09725. No gene is listed for this step.

## Pantothenate biosynthesis, valine/L-aspartate => pantothenate (module M00119, partly present)
1) L-Valine <=> 3-Methyl-2-oxobutanoic acid. L-Valine + 2-Oxoglutarate <=> 3-Methyl-2-oxobutanoic acid + L-Glutamate (R01214, EC 2.6.1.42). Catalysed by branched-chain amino acid aminotransferase: DCF50_p965.
2) 3-Methyl-2-oxobutanoic acid => 2-Dehydropantoate. 5,10-Methylenetetrahydrofolate + 3-Methyl-2-oxobutanoic acid + H2O <=> Tetrahydrofolate + 2-Dehydropantoate (R01226, EC 2.1.2.11). Catalysed by 3-methyl-2-oxobutanoate hydroxymethyltransferase: DCF50_p2845, DCF50_p869.
3) 2-Dehydropantoate => (R)-Pantoate. Reaction R02472. No gene is listed for this step.
4) New starting compound: L-Aspartate => beta-Alanine. L-Aspartate <=> beta-Alanine + CO2 (R00489, EC 4.1.1.11). Catalysed by aspartate 1-decarboxylase: DCF50_p348.
5) (R)-Pantoate + beta-Alanine => Pantothenate. ATP + (R)-Pantoate + beta-Alanine <=> AMP + Diphosphate + Pantothenate (R02473, EC 6.3.2.1). Catalysed by pantoate--beta-alanine ligase: DCF50_p347.

## Molybdenum cofactor biosynthesis, GTP => molybdenum cofactor (module M00880, partly present)
1) GTP => (8S)-3',8-Cyclo-7,8-dihydroguanosine 5'-triphosphate. GTP + S-Adenosyl-L-methionine + Reduced acceptor <=> (8S)-3',8-Cyclo-7,8-dihydroguanosine 5'-triphosphate + 5'-Deoxyadenosine + L-Methionine + Acceptor (R09394, EC 4.1.99.22). Catalysed by GTP 3',8-cyclase: moaA (DCF50_p1643).
2) (8S)-3',8-Cyclo-7,8-dihydroguanosine 5'-triphosphate => Precursor Z. (8S)-3',8-Cyclo-7,8-dihydroguanosine 5'-triphosphate + H2O <=> Precursor Z + Diphosphate (R11372, EC 4.6.1.17). Catalysed by cyclic pyranopterin monophosphate synthase: moaC (DCF50_p1642).
3) Precursor Z => Molybdopterin. Reaction R09395. No gene is listed for this step.
4) Molybdopterin => Adenylated molybdopterin. ATP + Molybdopterin <=> Diphosphate + Adenylated molybdopterin (R09726, EC 2.7.7.75). Catalysed by molybdopterin adenylyltransferase: mog (DCF50_p1641).
5) Adenylated molybdopterin => Molybdoenzyme molybdenum cofactor. Adenylated molybdopterin + Molybdate <=> Molybdoenzyme molybdenum cofactor + AMP + H2O (R09735, EC 2.10.1.1). Catalysed by molybdopterin molybdotransferase: moeA (DCF50_p1645).

## Further reactions
  L-Glutamate => L-Glutamyl-tRNA(Glu). tRNA(Glu) + L-Glutamate + ATP <=> L-Glutamyl-tRNA(Glu) + Diphosphate + AMP (R05578, EC 6.1.1.24). Catalysed by nondiscriminating glutamyl-tRNA synthetase: DCF50_p1926.
  L-Tyrosine => Iminoglycine. L-Tyrosine + S-Adenosyl-L-methionine + Reduced acceptor <=> Iminoglycine + 4-Cresol + 5'-Deoxyadenosine + L-Methionine + Acceptor (R10246, EC 4.1.99.19). Catalysed by 2-iminoacetate synthase: DCF50_p1787.
  4-Hydroxy-3-polyprenylbenzoate => 2-Polyprenylphenol. 2-Polyprenylphenol + CO2 <=> 4-Hydroxy-3-polyprenylbenzoate (R04985, EC 4.1.1.98). Catalysed by flavin prenyltransferase: DCF50_p1189.
  2-Methoxy-6-all-trans-polyprenyl-1,4-benzoquinol => 5-Methoxy-2-methyl-3-(all-trans-polyprenyl)benzene-1,4-diol. S-Adenosyl-L-methionine + 2-Methoxy-6-all-trans-polyprenyl-1,4-benzoquinol <=> S-Adenosyl-L-homocysteine + 5-Methoxy-2-methyl-3-(all-trans-polyprenyl)benzene-1,4-diol (R09737, EC 2.1.1.201). Catalysed by demethylmenaquinone methyltransferase / 2-methoxy-6-polyprenyl-1,4-benzoquinol methylase: ubiE.
  L-Formylkynurenine => L-Kynurenine. L-Formylkynurenine + H2O <=> Formate + L-Kynurenine (R01959, EC 3.5.1.9). Catalysed by arylformamidase: DCF50_p2001.
  D-Glucose 1-phosphate => UDP-glucose. UTP + D-Glucose 1-phosphate <=> Diphosphate + UDP-glucose (R00289, EC 2.7.7.9). Catalysed by UTP--glucose-1-phosphate uridylyltransferase: DCF50_p1112, DCF50_p2707.
  2-Oxo-3-hydroxy-4-phosphobutanoate <=> O-Phospho-4-hydroxy-L-threonine. O-Phospho-4-hydroxy-L-threonine + 2-Oxoglutarate <=> 2-Oxo-3-hydroxy-4-phosphobutanoate + L-Glutamate (R05085, EC 2.6.1.52). Catalysed by phosphoserine aminotransferase: DCF50_p2040.
  Thiamine => Thiamin diphosphate. ATP + Thiamine <=> AMP + Thiamin diphosphate (R00619, EC 2.7.6.2). Catalysed by thiamine pyrophosphokinase: DCF50_p2177.
  Dethiobiotin => Biotin. Dethiobiotin + Sulfur donor + 2 S-Adenosyl-L-methionine + 2 e- + 2 H+ <=> Biotin + 2 L-Methionine + 2 5'-Deoxyadenosine (R01078, EC 2.8.1.6). Catalysed by biotin synthase: DCF50_p1786.
  3-Aminopropanal => beta-Alanine. 3-Aminopropanal + NAD+ + H2O <=> beta-Alanine + NADH + H+ (R00904, EC 1.2.1.3). Catalysed by aldehyde dehydrogenase (NAD+): DCF50_p2406.
  D-Ribose 5-phosphate + D-Glyceraldehyde 3-phosphate + L-Glutamine => Pyridoxal phosphate. D-Ribose 5-phosphate + D-Glyceraldehyde 3-phosphate + L-Glutamine <=> Pyridoxal phosphate + L-Glutamate + 3 H2O + Orthophosphate (R10089, EC 4.3.3.6). Catalysed by pyridoxal 5'-phosphate synthase pdxS subunit: DCF50_p1750, pdxS (DCF50_p7); pyridoxal 5'-phosphate synthase pdxT subunit: pdxT (DCF50_p8).
  Chorismate => 4-Amino-4-deoxychorismate. Chorismate + L-Glutamine <=> 4-Amino-4-deoxychorismate + L-Glutamate (R01716, EC 2.6.1.85). Catalysed by para-aminobenzoate synthetase: DCF50_p2292.
  4-Amino-4-deoxychorismate => 4-Aminobenzoate. 4-Amino-4-deoxychorismate <=> 4-Aminobenzoate + Pyruvate (R05553, EC 4.1.3.38). Catalysed by 4-amino-4-deoxychorismate lyase: DCF50_p2291.
  2,3-Dimethyl-5-phytylquinol <=> gamma-Tocopherol (R07502, EC 5.5.1.24). Catalysed by tocopherol cyclase: DCF50_p2022.
  2-Methyl-6-phytylquinol <=> delta-Tocopherol (R07503, EC 5.5.1.24). Catalysed by tocopherol cyclase: DCF50_p2022.
  GTP => 7,8-Dihydroneopterin 3'-triphosphate. GTP + H2O <=> 7,8-Dihydroneopterin 3'-triphosphate + Formate (R00424, EC 3.5.4.16). Catalysed by GTP cyclohydrolase IA: DCF50_p861.
  7,8-Dihydroneopterin 3'-triphosphate => 6-Pyruvoyltetrahydropterin. 7,8-Dihydroneopterin 3'-triphosphate <=> 6-Pyruvoyltetrahydropterin + Triphosphate (R04286, EC 4.2.3.12). Catalysed by 6-pyruvoyltetrahydropterin/6-carboxytetrahydropterin synthase: queD (DCF50_p2794).
  NAD+ => NADP+. ATP + NAD+ <=> ADP + NADP+ (R00104, EC 2.7.1.23). Catalysed by NAD+ kinase: DCF50_p523.
  Dihydrofolate <=> Folate. Dihydrofolate + NAD+ <=> Folate + NADH + H+ (R02235, EC 1.5.1.3). Catalysed by dihydrofolate reductase: DCF50_p1922.
  Folate => Tetrahydrofolate. Tetrahydrofolate + 2 NAD+ <=> Folate + 2 NADH + 2 H+ (R00937, EC 1.5.1.3). Catalysed by dihydrofolate reductase: DCF50_p1922.
  Tetrahydrofolate <=> THF-L-glutamate. ATP + Tetrahydrofolate + L-Glutamate <=> ADP + Orthophosphate + THF-L-glutamate (R00942, EC 6.3.2.17). Catalysed by dihydrofolate synthase / folylpolyglutamate synthase: DCF50_p2623.
  Folate => Tetrahydrofolate. Tetrahydrofolate + 2 NADP+ <=> Folate + 2 NADPH + 2 H+ (R00940, EC 1.5.1.3). Catalysed by dihydrofolate reductase: DCF50_p1922.
  Dihydrofolate <=> Folate. Dihydrofolate + NADP+ <=> Folate + NADPH + H+ (R02236, EC 1.5.1.3). Catalysed by dihydrofolate reductase: DCF50_p1922.
  Enzyme N6-(dihydrolipoyl)lysine <=> Enzyme N6-(lipoyl)lysine. Enzyme N6-(dihydrolipoyl)lysine + NAD+ <=> Enzyme N6-(lipoyl)lysine + NADH + H+ (R07618, EC 1.8.1.4). Catalysed by dihydrolipoyl dehydrogenase: DCF50_p216.
  L-Methionine => S-Adenosyl-L-methionine. Orthophosphate + Diphosphate + S-Adenosyl-L-methionine <=> ATP + L-Methionine + H2O (R00177, EC 2.5.1.6). Catalysed by S-adenosylmethionine synthetase: DCF50_p1447.
  Cob(I)alamin => Cobamide coenzyme. ATP + Cob(I)alamin <=> Triphosphate + Cobamide coenzyme (R01492, EC 2.5.1.17). Catalysed by cob(I)alamin adenosyltransferase: DCF50_p799.
  L-Cysteine => [Enzyme]-S-sulfanylcysteine. [Enzyme]-cysteine + L-Cysteine <=> [Enzyme]-S-sulfanylcysteine + L-Alanine (R07460, EC 2.8.1.7). Catalysed by cysteine desulfurase: DCF50_p455.
  Octanoic acid => [Lipoyl-carrier protein E2]-N6-octanoyl-L-lysine. ATP + Octanoic acid + Lipoyl-carrier protein E2 <=> [Lipoyl-carrier protein E2]-N6-octanoyl-L-lysine + AMP + Diphosphate (R12429, EC 6.3.1.20). Catalysed by lipoate---protein ligase: DCF50_p223, lplA (DCF50_p233).
  7,8-Dihydrobiopterin => Tetrahydrobiopterin. Tetrahydrobiopterin + NADP+ <=> 7,8-Dihydrobiopterin + NADPH + H+ (R11765, EC 1.5.1.3). Catalysed by dihydrofolate reductase: DCF50_p1922.
  THF-polyglutamate <=> THF-polyglutamate. ATP + THF-polyglutamate(n) + L-Glutamate <=> ADP + Orthophosphate + THF-polyglutamate(n+1) (R04241, EC 6.3.2.17). Catalysed by dihydrofolate synthase / folylpolyglutamate synthase: DCF50_p2623.

## Modules complete in this genome
  Adenine ribonucleotide biosynthesis, IMP => ADP,ATP (M00049)
  Pyrimidine ribonucleotide biosynthesis, UMP => UDP/UTP,CDP/CTP (M00052)
  C1-unit interconversion, prokaryotes (M00140)
  NAD biosynthesis, aspartate => quinolinate => NAD (M00115)
  Menaquinone biosynthesis, chorismate (+ polyprenyl-PP) => menaquinol (M00116)
  Coenzyme A biosynthesis, pantothenate => CoA (M00120)
  Cobalamin biosynthesis, cobyrinate a,c-diamide => cobalamin (M00122)
  Heme biosynthesis, archaea, siroheme => heme (M00847)
  Pyridoxal phosphate biosynthesis, R5P + glyceraldehyde-3P + glutamine => pyridoxal-P (M00916)
